Generated from BioCyc Pathway/Genome Database (Guilouf/Stage_IRISA): 8-amino-7-oxononanoate biosynthesis II
Organism: Bacillus subtilis subsp. subtilis str. 168
4 reactions and 2 genes.

1. RXN-11484, EC 2.3.1.47
   a pimeloyl-[acp] + L-alanine + H+ -> 8-amino-7-oxononanoate + CO2 + a holo-[acyl-carrier protein]  (CCO-CYTOSOL)
   Genes: bioFC

2. RXN-13837
   7-oxoheptanoyl-[acyl-carrier-protein] + an oxidized flavodoxin + H2O <-> a pimeloyl-[acp] + a reduced flavodoxin + H+  (CCO-CYTOSOL)
   Genes: bioI

3. RXN-13991
   a 7,8-dihydroxy-long-chain acyl-[acp] + oxygen + a reduced flavodoxin -> 7-oxoheptanoyl-[acyl-carrier-protein] + an n-alkanal + 2 H2O + an oxidized flavodoxin  (CCO-CYTOSOL)
   Genes: bioI

4. RXN-13836
   a 7-hydroxy-long-chain acyl-[acp] + a reduced flavodoxin + oxygen -> a 7,8-dihydroxy-long-chain acyl-[acp] + an oxidized flavodoxin + H2O  (CCO-CYTOSOL)
   Genes: bioI

Genes: bioFC, bioI